One subsystem of blankName (saracardoso/Metabolic_Models), a genome-scale metabolic model of Homo sapiens: 38 reactions and 9 genes.

- hexacosenoyl-CoA + O2 → H2O2 + trans,cis-2,17-hexacosadienoyl-CoA in the peroxisome. MAR03326 (EC 1.3.3.6), encoded by ACOX3 or ACOX1.
- H2O + trans,cis-2,17-hexacosadienoyl-CoA → 3(S)-hydroxy-hexacosenoyl-CoA in the peroxisome. MAR03327 (EC 4.2.1.17), encoded by HADHA and EHHADH and ECI1 and ECI2.
- 3(S)-hydroxy-hexacosenoyl-CoA + NAD+ → 3-oxo-hexacosenoyl-CoA + H+ + NADH in the peroxisome. MAR03328 (EC 1.1.1.35, 1.1.1.211), encoded by ACAA1 and EHHADH and HSD17B4.
- 3-oxo-hexacosenoyl-CoA + CoA → (15Z)-tetracosenoyl-CoA + acetyl-CoA in the peroxisome. MAR03329 (EC 2.3.1.16), encoded by ACAA1 and MYO5B.
- (15Z)-tetracosenoyl-CoA + O2 → H2O2 + trans,cis-2,15-tetracosadienoyl-CoA in the peroxisome. MAR03330 (EC 1.3.3.6), encoded by ACOX3 or ACOX1.
- H2O + trans,cis-2,15-tetracosadienoyl-CoA → 3(S)-hydroxy-cis-15-tetracosaenoyl-CoA in the peroxisome. MAR03331 (EC 4.2.1.17), encoded by HADHA and EHHADH and ECI1 and ECI2.
- 3(S)-hydroxy-cis-15-tetracosaenoyl-CoA + NAD+ → 3-oxo-cis-15-tetracosaenoyl-CoA + H+ + NADH in the peroxisome. MAR03332 (EC 1.1.1.35, 1.1.1.211), encoded by ACAA1 and EHHADH and HSD17B4.
- 3-oxo-cis-15-tetracosaenoyl-CoA + CoA → (13Z)-docosenoyl-CoA + acetyl-CoA in the peroxisome. MAR03333 (EC 2.3.1.16), encoded by ACAA1 and MYO5B.
- (13Z)-docosenoyl-CoA + O2 → H2O2 + trans,cis-2,13-docosadienoyl-CoA in the peroxisome. MAR03334 (EC 1.3.3.6), encoded by ACOX3 or ACOX1.
- H2O + trans,cis-2,13-docosadienoyl-CoA → 3(S)-hydroxy-13-cis-docosenoyl-CoA in the peroxisome. MAR03335 (EC 4.2.1.17), encoded by HADHA and EHHADH and ECI1 and ECI2.
- 3(S)-hydroxy-13-cis-docosenoyl-CoA + NAD+ → 3-oxo-13cis-docosenoyl-CoA + H+ + NADH in the peroxisome. MAR03336 (EC 1.1.1.35, 1.1.1.211), encoded by ACAA1 and EHHADH and HSD17B4.
- 3-oxo-13cis-docosenoyl-CoA + CoA → (11Z)-eicosenoyl-CoA + acetyl-CoA in the peroxisome. MAR03337 (EC 2.3.1.16), encoded by ACAA1 and MYO5B.
- (11Z)-eicosenoyl-CoA + O2 → H2O2 + trans,cis-2,11-eicosadienoyl-CoA in the peroxisome. MAR03338 (EC 1.3.3.6), encoded by ACOX3 or ACOX1.
- H2O + trans,cis-2,11-eicosadienoyl-CoA → 3(S)-hydroxy-11-cis-eicosenoyl-CoA in the peroxisome. MAR03339 (EC 4.2.1.17), encoded by HADHA and EHHADH and ECI1 and ECI2.
- 3(S)-hydroxy-11-cis-eicosenoyl-CoA + NAD+ → 3-oxo-11-cis-eicosenoyl-CoA + H+ + NADH in the peroxisome. MAR03340 (EC 1.1.1.35, 1.1.1.211), encoded by ACAA1 and EHHADH and HSD17B4.
- 3-oxo-11-cis-eicosenoyl-CoA + CoA → acetyl-CoA + oleoyl-CoA in the peroxisome. MAR03341 (EC 2.3.1.16), encoded by ACAA1 and MYO5B.
- O2 + oleoyl-CoA → H2O2 + trans,cis-octadeca-2,9-dienoyl-CoA in the peroxisome. MAR03342 (EC 1.3.3.6), encoded by ACOX3 or ACOX1.
- H2O + trans,cis-octadeca-2,9-dienoyl-CoA → (S)-3-hydroxyoleyleoyl-CoA in the peroxisome. MAR03343 (EC 4.2.1.17), encoded by HADHA and EHHADH and ECI1 and ECI2.
- (S)-3-hydroxyoleyleoyl-CoA + NAD+ → 3-oxooleoyl-CoA + H+ + NADH in the peroxisome. MAR03344 (EC 1.1.1.35, 1.1.1.211), encoded by ACAA1 and EHHADH and HSD17B4.
- 3-oxooleoyl-CoA + CoA → 7-hexadecenoyl-CoA + acetyl-CoA in the peroxisome. MAR03345 (EC 2.3.1.16), encoded by ACAA1 and MYO5B.
- 7-hexadecenoyl-CoA + O2 → H2O2 + trans,cis-hexadeca-2,7-dienoyl-CoA in the peroxisome. MAR03346 (EC 1.3.3.6), encoded by ACOX3 or ACOX1. PMID 1047780, 8973539, 11135616.
- H2O + trans,cis-hexadeca-2,7-dienoyl-CoA → (S)-3-hydroxy-7-hexadecenoyl-CoA in the peroxisome. MAR03347 (EC 4.2.1.17), encoded by HADHA and EHHADH and ECI1 and ECI2. PMID 9920399, 10407780, 9568246, 7923814.
- (S)-3-hydroxy-7-hexadecenoyl-CoA + NAD+ → 3-oxo-7-hexadecenoyl-CoA + H+ + NADH in the peroxisome. MAR03348 (EC 1.1.1.35, 1.1.1.211), encoded by ACAA1 and EHHADH and HSD17B4. PMID 7923814, 8319713, 11427448, 9920399.
- 3-oxo-7-hexadecenoyl-CoA + CoA → 5-tetradecenoyl-CoA + acetyl-CoA in the peroxisome. MAR03349 (EC 2.3.1.16), encoded by ACAA1 and MYO5B. PMID 7923814, 9920399, 9568246.
- 5-tetradecenoyl-CoA + O2 → H2O2 + trans,cis-myristo-2,5-dienoyl-CoA in the peroxisome. MAR03350 (EC 1.3.3.6), encoded by ACOX3 or ACOX1. PMID 1047780, 8973539, 11135616.
- H2O + trans,cis-myristo-2,5-dienoyl-CoA → cis-(3S)-hydroxytetradec-5-enoyl-CoA in the peroxisome. MAR03351 (EC 4.2.1.17), encoded by HADHA and EHHADH and ECI1 and ECI2. PMID 9568246, 7923814, 9920399, 10407780.
- cis-(3S)-hydroxytetradec-5-enoyl-CoA + NAD+ → 3-oxomyrist-5-enoyl-CoA + H+ + NADH in the peroxisome. MAR03352 (EC 1.1.1.35, 1.1.1.211), encoded by ACAA1 and EHHADH and HSD17B4. PMID 8319713, 11427448, 9920399, 7923814.
- 3-oxomyrist-5-enoyl-CoA + CoA → (3Z)-dodecenoyl-CoA + acetyl-CoA in the peroxisome. MAR03353 (EC 2.3.1.16), encoded by ACAA1 and MYO5B. PMID 9920399, 9568246, 7923814.
- (2E)-dodecenoyl-CoA ⇌ (3Z)-dodecenoyl-CoA in the peroxisome. MAR03355 (EC 5.3.3.8), encoded by HADHA and EHHADH and ECI1 and ECI2. PMID 8486162.
- O2 + palmitoleoyl-CoA → H2O2 + trans,cis-hexadeca-2,9-dienoyl-CoA in the peroxisome. MAR03364 (EC 1.3.3.6), encoded by ACOX3 or ACOX1. PMID 1047780, 8973539, 11135616.
- H2O + trans,cis-hexadeca-2,9-dienoyl-CoA → (S)-3-hydroxypalmitoleoyl-CoA in the peroxisome. MAR03365 (EC 4.2.1.17), encoded by HADHA and EHHADH and ECI1 and ECI2. PMID 9920399, 10407780, 9568246, 7923814.
- (S)-3-hydroxypalmitoleoyl-CoA + NAD+ → 3-oxopalmitoleoyl-CoA + H+ + NADH in the peroxisome. MAR03367 (EC 1.1.1.35, 1.1.1.211), encoded by ACAA1 and EHHADH and HSD17B4. PMID 7923814, 8319713, 11427448, 9920399.
- 3-oxopalmitoleoyl-CoA + CoA → (7Z)-tetradecenoyl-CoA + acetyl-CoA in the peroxisome. MAR03368 (EC 2.3.1.16), encoded by ACAA1 and MYO5B. PMID 7923814, 9920399, 9568246.
- (7Z)-tetradecenoyl-CoA + O2 → H2O2 + trans,cis-myristo-2,7-dienoyl-CoA in the peroxisome. MAR03369 (EC 1.3.3.6), encoded by ACOX3 or ACOX1. PMID 1047780, 8973539, 11135616.
- H2O + trans,cis-myristo-2,7-dienoyl-CoA → cis-(3S)-hydroxytetradec-7-enoyl-CoA in the peroxisome. MAR03370 (EC 4.2.1.17), encoded by HADHA and EHHADH and ECI1 and ECI2. PMID 9568246, 7923814, 9920399, 10407780.
- cis-(3S)-hydroxytetradec-7-enoyl-CoA + NAD+ → 3-oxomyrist-7-enoyl-CoA + H+ + NADH in the peroxisome. MAR03372 (EC 1.1.1.35, 1.1.1.211), encoded by ACAA1 and EHHADH and HSD17B4. PMID 8319713, 11427448, 9920399, 7923814.
- 3-oxomyrist-7-enoyl-CoA + CoA → (5Z)-dodecenoyl-CoA + acetyl-CoA in the peroxisome. MAR03373 (EC 2.3.1.16), encoded by ACAA1 and MYO5B. PMID 9920399, 9568246, 7923814.
- (2E)-dodecenoyl-CoA ⇌ (5Z)-dodecenoyl-CoA in the peroxisome. MAR03375 (EC 5.3.3.8), encoded by HADHA and EHHADH and ECI1 and ECI2.

Genes: ACOX3, ACOX1, HADHA, EHHADH, ECI1, ECI2, ACAA1, HSD17B4, MYO5B

Subsystem: Beta oxidation of unsaturated fatty acids (n-9) (peroxisomal)